Lactobacillus rhamnosus strain Lr044 (Tjmoutinho/Lactobacillus): Geraniol degradation
Organism: Lacticaseibacillus rhamnosus
3 reactions and 1 gene.
The model file names no subsystems; reactions are grouped by the subsystem or pathway that their identifiers have in BiGG, VMH, KEGG or MetaCyc, so a group may be only a fragment of its pathway.

1. rxn07875 (rxn07875_c), EC 1.2.1.-, 1.2.1.86
   H2O + NAD + Geranial ⇌ NADH + 2 H+ + Geranic acid  (cytosol)
   Genes: 47715__SBML_DOTbSBML_DOT__peg_._2554

2. rxn07876 (rxn07876_c), EC 1.2.1.-
   H2O + NAD + (R)-(+)-Citronellal ⇌ NADH + 2 H+ + Citronellate  (cytosol)
   Genes: 47715__SBML_DOTbSBML_DOT__peg_._2554

3. rxn07885 (rxn07885_c), EC 1.2.1.-
   H2O + NAD + (S)-(-)-Citronellal ⇌ NADH + 2 H+ + Citronellate  (cytosol)
   Genes: 47715__SBML_DOTbSBML_DOT__peg_._2554